Pathway: Starch and sucrose metabolism - Streptococcus agalactiae 138spar
KEGG pathway sagc00500
Organism: Streptococcus agalactiae 138spar (Prokaryotes > Bacteria > Bacilli > Streptococcus)
The steps and any description are KEGG's general ones. This genome's genes are matched to them by orthology.
Class: Metabolism > Carbohydrate metabolism

Reactions:
D-Glucose 1-phosphate => UDP-glucose. UTP + D-Glucose 1-phosphate <=> Diphosphate + UDP-glucose (R00289, EC 2.7.7.9). Catalysed by UTP--glucose-1-phosphate uridylyltransferase: DN94_00935.
Cellobiose => 6-Phospho-beta-D-glucosyl-(1,4)-D-glucose. Protein N(pi)-phospho-L-histidine + Cellobiose <=> Protein histidine + 6-Phospho-beta-D-glucosyl-(1,4)-D-glucose (R11172, EC 2.7.1.205). Catalysed by cellobiose PTS system EIIA component: DN94_00540; cellobiose PTS system EIIB component: DN94_00545.
Sucrose => D-Glucose + D-Fructose. Sucrose + H2O <=> D-Fructose + D-Glucose (R00801, EC 3.2.1.26). Catalysed by beta-fructofuranosidase: DN94_07565.
Sucrose => Sucrose 6-phosphate. Sucrose + Protein N(pi)-phospho-L-histidine <=> Sucrose 6-phosphate + Protein histidine (R00811, EC 2.7.1.211). Catalysed by sucrose PTS system EIIBCA or EIIBC component: DN94_07560.
Sucrose 6-phosphate => D-Fructose + D-Glucose 6-phosphate. Sucrose 6-phosphate + H2O <=> D-Fructose + D-Glucose 6-phosphate (R03921, EC 3.2.1.26). Catalysed by beta-fructofuranosidase: DN94_07565.

Modules complete in this genome:
Glycogen degradation, glycogen => glucose-6P (M00855)
Glycogen biosynthesis, glucose-1P => glycogen/starch (M00854)
